Galactose metabolism in Turicibacter sanguinis PC909
Subsystem of EMBL GEMs Turicibacter sanguinis PC909, a genome-scale metabolic model of Turicibacter sanguinis PC909. It holds 6 reactions and 4 genes.
The model file names no subsystems; reactions are grouped by the subsystem or pathway that their identifiers have in BiGG, VMH, KEGG or MetaCyc, so a group may be only a fragment of its pathway.

1. 6-phospho-beta-galactosidase
   H2O + Lactose-6-phosphate => D-Glucose + D-Galactose 6-phosphate  (cytosol)
   Genes: WP_006784659.1

2. Galactose-6-phosphate isomerase
   D-Galactose 6-phosphate <=> D-Tagatose 6-phosphate  (cytosol)

3. Galactose 1 phosphate uridylyltransferase, EC 2.7.7.64
   Alpha-D-Galactose 1-phosphate + H+ + UTP <=> Diphosphate + UDPgalactose  (cytosol)
   Genes: WP_006784356.1

4. Raffinose galactohydrolase, EC 3.2.1.22
   H2O + Raffinose => D-Galactose + Sucrose  (cytosol)
   Genes: HLK68_RS07405 [WP_006783635_1]

5. Beta-glucuronidase (tryptophanyl)
   H2O + Tryptophanyl-beta-D-glucuronide => D-Glucuronate + H+ + L-Tryptophan  (cytosol)
   Genes: WP_040763659.1

6. Glucuronosyltransferase (tryptophanyl)
   L-Tryptophan + UDP-D-glucuronate <=> UDP + Tryptophanyl-beta-D-glucuronide  (cytosol)